SRR9205586.asm1 (Gibbons-Lab/2021_microbiome_course_data): Fatty Acid Metabolism
Organism: an organism or community that the file does not name
37 reactions and 13 genes.
The model file names no subsystems; reactions are grouped by the subsystem or pathway that their identifiers have in BiGG, VMH, KEGG or MetaCyc, so a group may be only a fragment of its pathway.

reaction | equation | compartment | EC | gene rule | PMID
ECOAH38: 3 hydroxyacyl CoA dehydratase  3 hydroxy  4Z  decenyl CoA | 3 Hydroxy 4Z decenoyl CoA <=> 2 trans 4 cis decadienoyl CoA + H2O | cytosol | - | k141_70_39 | -
FACOAE1829Z12Z: Linoleoyl-CoA hydrolase (18:2(9Z,12Z)) | H2O + Linoleic coenzyme A => CoA + H+ + Linoleic acid (all cis C18:2) n-6 | cytosol | 3.1.2.2 | - | -
FACOAL141: Fatty acid  CoA ligase  tetradecenoate | ATP + CoA + Tetradecenoate (n-C14:1) => AMP + Diphosphate + Tetradecenoyl-CoA (n-C14:1CoA) | cytosol | 6.2.1.3 | k141_58_289 or k141_58_366 or k141_62_246 or k141_73_6 or k141_78_171 or k141_85_19 | -
FACOAL60i: Fatty acid  CoA ligase  hexanoate | ATP + CoA + Hexanoate (n-C6:0) => AMP + Hexanoyl-CoA (n-C6:0CoA) + Diphosphate | cytosol | - | k141_58_366 | -
FACOAL70t2pp: Fatty acid  CoA ligase  heptanoate transport via vectoral Co A coupling | ATP [cytosol] + CoA [cytosol] + H+ [periplasm] + Heptanoate [periplasm] => AMP [cytosol] + H+ [cytosol] + Heptanoyl-COA [cytosol] + Diphosphate [cytosol] | several | - | k141_58_366 or k141_62_15 | -
ACOAD10f: Acyl CoA dehydrogenase  heptanoyl CoA | FAD + Heptanoyl-COA + 2 H+ <=> FADH2 + Hep 2 enoyl CoA | cytosol | - | - | -
FACOAE70: Fatty acid CoA thioesterase  heptanoate | H2O + Heptanoyl-COA => CoA + H+ + Heptanoate | cytosol | - | - | -
FACOAL_70_c: Acyl-CoA synthetase (7:0) | ATP + CoA + Heptanoate => AMP + Heptanoyl-COA + Diphosphate | cytosol | - | k141_58_366 or k141_62_246 | -
FACOALP100t2pp: Fatty acid  CoA ligase  Phenyl decanoate transport via vectoral Co A coupling | ATP [cytosol] + CoA [cytosol] + H+ [periplasm] + 10 Phenyldecanoic acid [periplasm] => AMP [cytosol] + H+ [cytosol] + Phenyl Decanoyl CoA Phe C100CoA [cytosol] + Diphosphate [cytosol] | several | - | k141_58_366 or k141_62_15 | -
ACOAD12f: Acyl CoA dehydrogenase  Phenyldecanoyl CoA | FAD + Phenyl Decanoyl CoA Phe C100CoA + 2 H+ <=> FADH2 + Phenyl deca 2 enoyl CoA | cytosol | - | k141_96_24 | -
FACOALP50t2pp: Fatty acid  CoA ligase  Phenyl pentanoate transport via vectoral Co A coupling | ATP [cytosol] + CoA [cytosol] + H+ [periplasm] + 5 phenylvaleric acid [periplasm] => AMP [cytosol] + H+ [cytosol] + Diphosphate [cytosol] + Phenyl Pentanoyl CoA Phe C50CoA [cytosol] | several | - | k141_58_366 or k141_62_15 | -
ACOAD17f: Acyl CoA dehydrogenase  Phenylpentanoyl CoA | FAD + Phenyl Pentanoyl CoA Phe C50CoA + 2 H+ <=> FADH2 + Phenyl pent 2 enoyl CoA | cytosol | - | k141_96_24 | -
FACOALP60t2pp: Fatty acid  CoA ligase  Phenyl hexanoate transport via vectoral Co A coupling | ATP [cytosol] + CoA [cytosol] + H+ [periplasm] + 6 Phenylhexanoic acid [periplasm] => AMP [cytosol] + H+ [cytosol] + Phenyl Hexanoyl CoA Phe C160CoA [cytosol] + Diphosphate [cytosol] | several | - | k141_58_366 or k141_62_15 | -
ACOAD16f: Acyl CoA dehydrogenase  Phenylhexanoyl CoA | FAD + Phenyl Hexanoyl CoA Phe C160CoA + 2 H+ <=> FADH2 + Phenyl hexa 2 enoyl CoA | cytosol | - | k141_96_24 | -
FACOALP70t2pp: Fatty acid  CoA ligase  Phenyl heptanoate transport via vectoral Co A coupling | ATP [cytosol] + CoA [cytosol] + H+ [periplasm] + 7 Phenylheptanoic acid [periplasm] => AMP [cytosol] + H+ [cytosol] + Phenyl Heptanoyl CoA Phe C70CoA [cytosol] + Diphosphate [cytosol] | several | - | k141_58_366 or k141_62_15 | -
ACOAD15f: Acyl CoA dehydrogenase  Phenylheptanoyl CoA | FAD + Phenyl Heptanoyl CoA Phe C70CoA + 2 H+ <=> FADH2 + Phenyl hepta 2 enoyl CoA | cytosol | - | k141_96_24 | -
FACOALP80t2pp: Fatty acid  CoA ligase  Phenyl octanoate transport via vectoral Co A coupling | ATP [cytosol] + CoA [cytosol] + H+ [periplasm] + 8 Phenyloctanoic acid [periplasm] => AMP [cytosol] + H+ [cytosol] + Phenyl Octanoyl CoA Phe C80CoA [cytosol] + Diphosphate [cytosol] | several | - | k141_58_366 or k141_62_15 | -
ACOAD14f: Acyl CoA dehydrogenase  Phenyloctanoyl CoA | FAD + Phenyl Octanoyl CoA Phe C80CoA + 2 H+ <=> FADH2 + Phenyl octa 2 enoyl CoA | cytosol | - | k141_96_24 | -
FACOALP90t2pp: Fatty acid  CoA ligase  Phenyl nonanoate transport via vectoral Co A coupling | ATP [cytosol] + CoA [cytosol] + H+ [periplasm] + 9 Phenylnonanoic acid [periplasm] => AMP [cytosol] + H+ [cytosol] + Phenyl nonanoyl CoA Phe C90CoA [cytosol] + Diphosphate [cytosol] | several | - | k141_58_366 or k141_62_15 | -
ACOAD13f: Acyl CoA dehydrogenase  Phenylnonanoyl CoA | FAD + Phenyl nonanoyl CoA Phe C90CoA + 2 H+ <=> FADH2 + Phenyl nona 2 enoyl CoA | cytosol | - | k141_96_24 | -
HACD33i: 3 hydroxyacyl CoA dehydrogenase  3 oxo  4Z  decenyl CoA | 3 Hydroxy 4Z decenoyl CoA + NAD+ => 3 oxo 4Z decenoyl CoA + H+ + NADH | cytosol | - | - | -
HMR_0260: Palmitoyl Coenzyme A Hydrolase | H2O + Vaccenyl coenzyme A => CoA + H+ + Vaccenic acid | cytosol | - | - | -
MCD: Malonyl-CoA Decarboxylase cytoplasmic | H+ + Malonyl CoA => Acetyl-CoA + CO2 | cytosol | 4.1.1.9 | k141_106_43 and k141_45_105 | -
FAS80_L: Fatty acid synthase  n C80   lumped reaction | Acetyl-CoA + 8 H+ + 3 Malonyl CoA + 6 NADPH => 3 CO2 + 4 CoA + 2 H2O + 6 NADP+ + Octanoate (n-C8:0) | cytosol | 2.3.1.85 | k141_23_13 | -
FAS100: Fatty acid synthase  n C100 | 3 H+ + Malonyl CoA + 2 NADPH + Octanoate (n-C8:0) => CO2 + CoA + Decanoate (n-C10:0) + H2O + 2 NADP+ | cytosol | 2.3.1.85 | k141_23_13 | -
FAS120: Fatty acid synthase  n C120 | Decanoate (n-C10:0) + 3 H+ + Malonyl CoA + 2 NADPH => CO2 + CoA + Dodecanoate (n-C12:0) + H2O + 2 NADP+ | cytosol | 2.3.1.85 | k141_23_13 | -
FAS140: Fatty acid synthase  n C140 | Dodecanoate (n-C12:0) + 3 H+ + Malonyl CoA + 2 NADPH => CO2 + CoA + H2O + 2 NADP+ + Tetradecanoate (n-C14:0) | cytosol | 2.3.1.85 | k141_23_13 or k141_30_308 | -
FAS160: Fatty acid synthase  n C160 | 3 H+ + Malonyl CoA + 2 NADPH + Tetradecanoate (n-C14:0) => CO2 + CoA + H2O + Hexadecanoate (n-C16:0) + 2 NADP+ | cytosol | 2.3.1.85 | k141_23_13 | -
FAS180: Fatty acid synthase  n C180 | 3 H+ + Hexadecanoate (n-C16:0) + Malonyl CoA + 2 NADPH => CO2 + CoA + H2O + 2 NADP+ + Octadecanoate (n-C18:0) | cytosol | 2.3.1.85 | k141_23_13 | -
FAS181: Fatty acid synthase  n C181 | 4 H+ + Hexadecanoate (n-C16:0) + Malonyl CoA + 3 NADPH + O2 => CO2 + CoA + 3 H2O + 3 NADP+ + Octadecenoate (n-C18:1) | cytosol | - | k141_23_13 | -
FAS161: Fatty acid synthase  n C161 | 4 H+ + Malonyl CoA + 3 NADPH + O2 + Tetradecanoate (n-C14:0) => CO2 + CoA + 3 H2O + Hexadecenoate (n-C16:1) + 3 NADP+ | cytosol | - | k141_23_13 | -
HMR_0188: Long-Chain-Fatty-Acid Coenzyme A Ligase | ATP + CoA + Dodecanoate (n-C12:0) => AMP + Dodecanoyl-CoA (n-C12:0CoA) + Diphosphate | cytosol | - | k141_58_289 or k141_58_366 or k141_62_246 or k141_73_6 or k141_78_171 | -
PLIPA1E160 | H2O + Phosphatidylethanolamine (dihexadecanoyl, n-C16:0) => 2-Acyl-sn-glycero-3-phosphoethanolamine (n-C16:0) + H+ + Hexadecanoate (n-C16:0) | cytosol | 3.1.1.32 | - | -
FACOAE50: Fatty acid CoA thioesterase  pentanoate | H2O + Pentanoyl-CoA => CoA + H+ + Pentanoate | cytosol | - | - | -
FACOAL50i: Fatty acid  CoA ligase  pentanoate | ATP + CoA + Pentanoate => AMP + Diphosphate + Pentanoyl-CoA | cytosol | - | k141_58_366 | -
FACOAE90: Fatty acid CoA thioesterase  nonanoate | H2O + Nonanoyl CoA => CoA + H+ + Nonanoate | cytosol | - | - | -
FACOAL90i: Fatty acid  CoA ligase  nonanoic acid | ATP + CoA + Nonanoate => AMP + Nonanoyl CoA + Diphosphate | cytosol | - | k141_58_366 | -

Genes: k141_96_24, k141_70_39, k141_58_289, k141_58_366, k141_62_246, k141_73_6, k141_78_171, k141_85_19, k141_62_15, k141_23_13, k141_30_308, k141_106_43, k141_45_105